6-hydroxymethyl-dihydropterin diphosphate biosynthesis II (Methanocaldococcus) in Bacteroides faecis
Subsystem of 674529.0 (lanl/friendlyNets), a genome-scale metabolic model of Bacteroides faecis. It holds 3 reactions.
The model file names no subsystems; reactions are grouped by the subsystem or pathway that their identifiers have in BiGG, VMH, KEGG or MetaCyc, so a group may be only a fragment of its pathway.

1. GTP cyclohydrolase IV, EC 3.5.4.39
   H2O + GTP -> PPi + Formate + 2 H+ + (4R)-4-[(S)-(2-amino-4-oxo-3,4,7,8-tetrahydropteridin-6-yl)(hydroxy)methyl]-1,3,2-dioxaphospholan-2-olate 2-oxide  (cytosol)

2. 7,8-dihydroneopterin 2',3'-cyclic phosphate 2'-phosphodiesterase
   (4R)-4-[(S)-(2-amino-4-oxo-3,4,7,8-tetrahydropteridin-6-yl)(hydroxy)methyl]-1,3,2-dioxaphospholan-2-olate 2-oxide + H2O -> (1S,2R)-1-(2-amino-4-oxo-3,4,7,8-tetrahydropteridin-6-yl)-1,3-dihydroxypropan-2-yl phosphate + H+  (cytosol)

3. RXN-12358, EC 3.6.1.-
   H2O + (1S,2R)-1-(2-amino-4-oxo-3,4,7,8-tetrahydropteridin-6-yl)-1,3-dihydroxypropan-2-yl phosphate -> Phosphate + Dihydroneopterin  (cytosol)